Methylglyoxal Degradation I (SMP0295701)

Organism: Acinetobacter calcoaceticus PHEA-2
Category: Metabolite Pathway / Metabolic
Propagated by homology from SMP0002125

Summary
The degradation of methylglyoxal starts with methylglyoxal being degraded by interacting with glutathione and a glyoxalase resulting in the release of a (R)-S-lactoylglutatione. This compound in turn reacts with a water molecule through a glyoxalase II resulting in the releas of glutathione, a hydrogen ion and an R-lactate. The R-lactate in turn reacts with an ubiquinone through a D-lactate dehydrogenase resulting in the release of an ubiquinol and a pyruvate which can then be incorporated the pyruvate metabolism